One subsystem of Escherichia coli str. K-12 substr. MG1655 merged with RP_model_1_1 (brsynth/rptools), a genome-scale metabolic model of Escherichia coli K-12: 3 reactions and 3 genes.
The model file names no subsystems; reactions are grouped by the subsystem or pathway that their identifiers have in BiGG, VMH, KEGG or MetaCyc, so a group may be only a fragment of its pathway.

1. R683A96DC, EC 4.1.2.21, 4.1.2.55
   pyruvate + D-glyceraldehyde 3-phosphate <=> 2-dehydro-3-deoxy-6-phospho-D-galactonate  (cytoplasm)
   Genes: DGOA_ECOLI

2. RCBA09A9B, EC 4.2.1.140, 4.2.1.6
   D-galactonate => 2-dehydro-3-deoxy-D-galactonate + H2O  (cytoplasm)
   Genes: DGOD_ECOLI

3. R939CAEEE, EC 2.7.1.178, 2.7.1.58
   2-dehydro-3-deoxy-D-galactonate + ATP => H(+) + ADP + 2-dehydro-3-deoxy-6-phospho-D-galactonate  (cytoplasm)
   Genes: DGOK_ECOLI

Subsystem: metacyc:D-galactonate degradation